Exchange and demand reactions in Streptomyces coelicolor A3(2)
Subsystem of modelS_change4_glutamate_glutamine_130917_rev_GLUDxi_GLUDyi (tjasakumelj/gem_sco), a genome-scale metabolic model of Streptomyces coelicolor A3(2). It holds 108 reactions.

Boundary reactions, cytoplasm, leaves the system: 2-(Hydroxymethyl)phenol; E-3-carboxy-2-pentenedioate 6-methyl ester; Actinorhodin; Dialuric acid; L-ectoine; germicidin A; germicidin B; germicidin C; germicidin D; mycothiol (reduced); undecylprodigiosin.
Boundary reactions, extracellular, leaves the system: 1,4-alpha-D-glucan; 1-alpha-D-Galactosyl-myo-inositol; 2',3'-Cyclic AMP; 2',3'-Cyclic CMP; 2',3'-Cyclic GMP; 2',3'-Cyclic UMP; 3'-AMP; 3'-cmp; 3'-GMP; 3'-UMP; 5-Dehydro-D-gluconate; 5-Methylthio-D-ribose; D-Arabinitol; O-Acetyl-L-serine; Agmatine; beta-Alanine; D-Alanine; L-Alanine; L-Arabinose; L-Arginine; L-Asparagine; L-Aspartate; calcium-dependent antibiotics 2b; Cellobiose; Coelichelin (unloaded); Cu+; L-Cysteine; dAMP; dCMP; Ferrioxamine B (unloaded); Ferrioxamine E (unloaded); dGMP; Dihydroxyacetone; dIMP; dUMP; Epimelibiose; Ferricoelichelin; Ferrioxamine B; Ferrioxamine E; sn-Glycero-3-phosphocholine; sn-Glycero-3-phosphoethanolamine; Glycerophosphoglycerol; sn-Glycero-3-phospho-1-inositol; Glycerophosphoserine; gamma-actinorhodin; D-Galactonate; Galactosylglycerol; L-Glutamine; L-Glutamate; D-Glyceraldehyde; (R)-Glycerate; GMP; L-Histidine; L-Homoserine; L-Idonate; L-Isoleucine; IMP; D-Lactate; L-Lactate; L-alanine-D-glutamate; L-Leucine; Lipoate; L-Lysine; L-Lyxose; L-Malate; Maltoheptaose; Maltopentaose; Maltotetraose; Melibiitol; L-Methionine; Phenylacetaldehyde; L-Phenylalanine; L-Proline; D-Ribose; D-Sorbitol; L-Serine; D-tartrate; L-Threonine; L-Tryptophan; L-Tyrosine; UMP; L-Valine; Vanillate; Xanthosine 5'-phosphate; D-Xylose; anthranilate; citrulline; L,L-diaminopimelate; DARABINOSE; D-Lyxose; D-serine; Formylanthranilate; hydroxymethylpyrimidine; hypoxanthine; phenylacetate.
Boundary reactions, extracellular, both ways: D-Glucose; Tungstate.